Lactobacillus plantarum strain CIF17A4 (Tjmoutinho/Lactobacillus): Starch and sucrose metabolism
Organism: Lactiplantibacillus plantarum
8 reactions and 14 genes.
The model file names no subsystems; reactions are grouped by the subsystem or pathway that their identifiers have in BiGG, VMH, KEGG or MetaCyc, so a group may be only a fragment of its pathway.

1. ATP:alpha-D-glucose-1-phosphate adenylyltransferase (rxn00695_c), EC 2.7.7.27
   ATP + Glucose-1-phosphate <-> PPi + ADPglucose  (cytosol)
   Genes: 1590_._342_._peg_._343 and 1590_._342_._peg_._344

2. alpha,alpha-Trehalose:orthophosphate beta-D-glucosyltransferase (rxn01966_c), EC 2.4.1.64
   Phosphate + TRHL <-> D-Glucose + beta-D-Glucose 1-phosphate  (cytosol)
   Genes: 1590_._342_._peg_._1803 or 1590_._342_._peg_._3002 or 1590_._342_._peg_._613

3. Maltose:phosphate 1-beta-D-glucosyltransferase (rxn01132_c), EC 2.4.1.8
   Phosphate + Maltose <-> D-Glucose + beta-D-Glucose 1-phosphate  (cytosol)
   Genes: 1590_._342_._peg_._1803 or 1590_._342_._peg_._3002 or 1590_._342_._peg_._613

4. alpha,alpha-Trehalose-6-phosphate phosphoglucohydrolase (rxn00606_c), EC 3.2.1.122, 3.2.1.93
   H2O + Trehalose 6-phosphate <-> D-Glucose + D-glucose-6-phosphate  (cytosol)
   Genes: 1590_._342_._peg_._1454

5. Maltodextrin glucosidase (maltotriose) (rxn05746_c), EC 2.4.1.8, 3.2.1.20
   H2O + Amylotriose <-> D-Glucose + Maltose  (cytosol)
   Genes: 1590_._342_._peg_._1793 or 1590_._342_._peg_._1796 or 1590_._342_._peg_._1810

6. maltose glucohydrolase (rxn00022_c), EC 3.2.1.20
   H2O + Maltose -> 2 D-Glucose  (cytosol)
   Genes: (1590_._342_._peg_._1793 or 1590_._342_._peg_._1796 or 1590_._342_._peg_._1810) or 1590_._342_._peg_._423

7. beta-D-Glucose 1-phosphate 1,6-phosphomutase (rxn01967_c), EC 5.4.2.6
   beta-D-Glucose 1-phosphate <-> beta-D-Glucose 6-phosphate  (cytosol)
   Genes: (1590_._342_._peg_._3004 or 1590_._342_._peg_._310 or 1590_._342_._peg_._337) or (1590_._342_._peg_._3004 or 1590_._342_._peg_._310 or 1590_._342_._peg_._337)

8. 3-phospho-D-glyceroyl-phosphate:alpha-D-glucose-1-phosphate 6-phosphotransferase (rxn01215_c), EC 2.7.1.106
   H+ + Glucose-1-phosphate + 1,3-Bisphospho-D-glycerate <-> 3-Phosphoglycerate + alpha-D-glucose-1,6-biphosphate  (cytosol)
   Genes: 1590_._342_._peg_._755